Pseudomonas_aeruginosa_BLD15_1_SEED_model (liaochen1988/Source_code_for_Pseudomonas_Metabolomics_Paper): Anthocyanin biosynthesis
Organism: Pseudomonas aeruginosa
6 reactions and 1 gene.
The model file names no subsystems; reactions are grouped by the subsystem or pathway that their identifiers have in BiGG, VMH, KEGG or MetaCyc, so a group may be only a fragment of its pathway.

1. hydroxycinnamoyl CoA anthocyanidin 3 5 diglucoside 5 O glucoside 6 O hydroxycinnamoyltransferase, EC 2.3.1.153
   4-Coumaroyl-CoA + Pelargonin <=> CoA + Pelargonidin 3-O-beta-D-glucoside 5-O-(6-coumaroyl-beta-D-glucoside)  (cytosol_0)
   Genes: fig|287.6641.peg.6604

2. hydroxycinnamoyl CoA anthocyanidin 3 5 diglucoside 5 O glucoside 6 O hydroxycinnamoyltransferase, EC 2.3.1.153
   Caffeoyl-CoA + Cyanin <=> CoA + Cyanidin 3-glucoside 5-caffeoylglucoside  (cytosol_0)
   Genes: fig|287.6641.peg.6604

3. hydroxycinnamoyl CoA anthocyanidin 3 5 diglucoside 5 O glucoside 6 O hydroxycinnamoyltransferase, EC 2.3.1.153
   Caffeoyl-CoA + Delphin <=> CoA + Delphinidin 3-glucoside 5-caffoyl-glucoside  (cytosol_0)
   Genes: fig|287.6641.peg.6604

4. hydroxycinnamoyl CoA anthocyanidin 3 5 diglucoside 5 O glucoside 6 O hydroxycinnamoyltransferase, EC 2.3.1.153
   4-Coumaroyl-CoA + Delphin <=> CoA + Delphinidin 3-O-beta-D-glucoside 5-O-(6-coumaroyl-beta-D-glucoside)  (cytosol_0)
   Genes: fig|287.6641.peg.6604

5. hydroxycinnamoyl CoA anthocyanidin 3 5 diglucoside 5 O glucoside 6 O hydroxycinnamoyltransferase, EC 2.3.1.153
   Caffeoyl-CoA + Pelargonin <=> CoA + Pelargonidin 3-glucoside 5-caffeoylglucoside  (cytosol_0)
   Genes: fig|287.6641.peg.6604

6. hydroxycinnamoyl CoA anthocyanidin 3 5 diglucoside 5 O glucoside 6 O hydroxycinnamoyltransferase, EC 2.3.1.153
   4-Coumaroyl-CoA + Cyanin <=> CoA + Cyanidin 3-O-beta-D-glucoside 5-O-(6-coumaroyl-beta-D-glucoside)  (cytosol_0)
   Genes: fig|287.6641.peg.6604